One subsystem of Lreu_ra_me (Lactobacillus_reuteri_MM41A_GEM), a genome-scale metabolic model of Limosilactobacillus reuteri: 5 reactions and 5 genes.

- (S)-4-amino-5-oxopentanoate -> 5-aminolevulinate in the unknownCompartment1. glutamate-1-semialdehyde aminotransferase;glutamate-1-semialdehyde 2,1-aminomutase, encoded by MBLCLPDI_01856.
- 2 5-aminolevulinate -> porphobilinogen + H+ + 2 H2O in the unknownCompartment1. porphobilinogen synthase, encoded by MBLCLPDI_01857.
- 4 porphobilinogen + H2O -> 4 ammonium + preuroporphyrinogen in the unknownCompartment1. porphobilinogen deaminase;hydroxymethylbilane synthase, encoded by MBLCLPDI_01858.
- ATP + L-glutamate + GLT-tRNAs -> AMP + Charged-GLT-tRNAs + diphosphate in the unknownCompartment1. glutamatemdashtRNA ligase;glutamyl-tRNAGlu synthetase, encoded by MBLCLPDI_01336.
- Charged-GLT-tRNAs + NADPH + H+ -> GLT-tRNAs + (S)-4-amino-5-oxopentanoate + NADP+ in the unknownCompartment1. glutamyl-tRNA reductase, encoded by MBLCLPDI_01859.

Subsystem: tetrapyrrole biosynthesis I (from glutamate)